Histidine metabolism in Streptococcus sanguinis SK330
Subsystem of AGORA2 Streptococcus sanguinis SK330, a genome-scale metabolic model of Streptococcus sanguinis SK330, version 2.01. It holds 17 reactions and 24 genes.

reaction | equation | compartment | EC | gene rule | PMID
ATPPRT: ATP phosphoribosyltransferase | ATP + 5-Phospho-alpha-D-ribose 1-diphosphate => Diphosphate + 1-(5-Phosphoribosyl)-ATP | cytosol | 2.4.2.17 | 888813.3.379_2.peg or 888813.3.380_1.peg | -
PRATPP: phosphoribosyl-ATP pyrophosphatase | H2O + 1-(5-Phosphoribosyl)-ATP => H+ + Diphosphate + 1-(5-Phosphoribosyl)-AMP | cytosol | 3.6.1.31 | 888813.3.387_4.peg | -
PRAMPC: phosphoribosyl-AMP cyclohydrolase | H2O + 1-(5-Phosphoribosyl)-AMP => 1-(5-Phosphoribosyl)-5-[(5-phosphoribosylamino)methylideneamino]imidazole-4-carboxamide | cytosol | 3.5.4.19 | 888813.3.386_5.peg | -
PRMICI: 1-(5-phosphoribosyl)-5-[(5-phosphoribosylamino)methylideneamino)imidazole-4-carboxamide isomerase | 1-(5-Phosphoribosyl)-5-[(5-phosphoribosylamino)methylideneamino]imidazole-4-carboxamide <=> 5-[(5-phospho-1-deoxyribulos-1-ylamino)methylideneamino]-1-(5-phosphoribosyl)imidazole-4-carboxamide | cytosol | 5.3.1.16 | 888813.3.384_6.peg | -
IG3PS: Imidazole-glycerol-3-phosphate synthase | L-glutamine + 5-[(5-phospho-1-deoxyribulos-1-ylamino)methylideneamino]-1-(5-phosphoribosyl)imidazole-4-carboxamide => 5-Amino-1-(5-Phospho-D-ribosyl)imidazole-4-carboxamide + D-erythro-1-(Imidazol-4-yl)glycerol 3-phosphate + L-glutamate + H+ | cytosol | 2.4.2.- | 888813.3.383_7.peg | -
IGPDH: imidazoleglycerol-phosphate dehydratase | D-erythro-1-(Imidazol-4-yl)glycerol 3-phosphate => H2O + 3-(Imidazol-4-yl)-2-oxopropyl phosphate | cytosol | 4.2.1.19 | 888813.3.382_8.peg | -
HSTPTr: Histidinol-phosphate aminotransferase (EC 2.6.1.9) | 2-Oxoglutarate + L-Histidinol phosphate <=> L-glutamate + 3-(Imidazol-4-yl)-2-oxopropyl phosphate | cytosol | 2.6.1.9 | 888813.3.378_9.peg | -
HISTP: histidinol-phosphatase | H2O + L-Histidinol phosphate => L-Histidinol + phosphate | cytosol | 3.1.3.15 | 888813.3.388_11.peg | -
HISTD: histidinol dehydrogenase | H2O + L-Histidinol + 2 NAD+ => 3 H+ + L-histidine + 2 NADH | cytosol | 1.1.1.23 | 888813.3.381_15.peg | -
HISD: Histidase | L-histidine => Ammonium + Urocanate | cytosol | 4.3.1.3 | (WP_032909814.1 or HMPREF9386_RS04965) or WP_002915830.1 | -
URCN: Urocanase | H2O + Urocanate => 4-Imidazolone-5-propanoate | cytosol | 4.2.1.49 | WP_002915924.1 or HMPREF9386_RS04995 | -
IZPN: Imidazolonepropionase | 4-Imidazolone-5-propanoate + H2O => N-Formimidoyl-L-glutamate + H+ | cytosol | 3.5.2.7 | HMPREF9386_RS05000 or WP_002910573.1 | -
FGLU: formimidoylglutamase | N-Formimidoyl-L-glutamate + H2O + H+ => Formamide + L-glutamate | cytosol | 3.5.3.8 | HMPREF9386_RS04960 or HMPREF9386_RS00635 | -
HISDC: Histidine Decarboxylase | H+ + L-histidine => CO2 + Histamine | cytosol | 4.1.1.22, 4.1.1.28 | HMPREF9386_RS10035 or WP_002914792.1 | -
HISTDOX: L-histidinol:NAD+ oxidoreductase | L-Histidinol + NAD+ <=> H+ + L-Histidinal + NADH | cytosol | - | (WP_032909789.1 or HMPREF9386_RS09690) or (HMPREF9386_RS09690 or WP_032909789.1) | -
HISTLOX: L-histidinal:NAD+ oxidoreductase | H2O + L-Histidinal + NAD+ => 2 H+ + L-histidine + NADH | cytosol | - | (HMPREF9386_RS09690 or WP_032909789.1) or (WP_032909789.1 or HMPREF9386_RS09690) | -
NFASPAH: N-Formyl-L-aspartate amidohydrolase | H2O + N-Formyl-L-aspartate <=> L-aspartate + Formate | cytosol | - | HMPREF9386_RS05590 | -